# Cardiolipin Biosynthesis CL(a-13:0/a-13:0/i-19:0/i-12:0)[rac] (SMP0356396)

Organism: Homo sapiens
Category: Metabolite Pathway / Metabolic

## Description
Cardiolipin (CL) is an important component of the inner mitochondrial membrane where it constitutes about 20% of the total lipid composition. It is essential for the optimal function of numerous enzymes that are involved in mitochondrial energy metabolism (Wikipedia). Cardiolipin biosynthesis occurs mainly in the mitochondria, but there also exists an alternative synthesis route for CDP-diacylglycerol that takes place in the endoplasmic reticulum. This second route may supplement this pathway. All membrane-localized enzymes are coloured dark green in the image. First, dihydroxyacetone phosphate (or glycerone phosphate) from glycolysis is used by the cytosolic enzyme glycerol-3-phosphate dehydrogenase [NAD(+)] to synthesize sn-glycerol 3-phosphate. Second, the mitochondrial outer membrane enzyme glycerol-3-phosphate acyltransferase esterifies an acyl-group to the sn-1 position of sn-glycerol 3-phosphate to form 1-acyl-sn-glycerol 3-phosphate (lysophosphatidic acid or LPA). Third, the enzyme 1-acyl-sn-glycerol-3-phosphate acyltransferase converts LPA into phosphatidic acid (PA or 1,2-diacyl-sn-glycerol 3-phosphate) by esterifying an acyl-group to the sn-2 position of the glycerol backbone. PA is then transferred to the inner mitochondrial membrane to continue cardiolipin synthesis. Fourth, magnesium-dependent phosphatidate cytidylyltransferase catalyzes the conversion of PA into CDP-diacylglycerol. Fifth, CDP-diacylglycerol--glycerol-3-phosphate 3-phosphatidyltransferase synthesizes phosphatidylglycerophosphate (PGP). Sixth, phosphatidylglycerophosphatase and protein-tyrosine phosphatase dephosphorylates PGP to form phosphatidylglycerol (PG). Last, cardiolipin synthase catalyzes the synthesis of cardiolipin by transferring a phosphatidyl group from a second CDP-diacylglycerol to PG. It requires a divalent metal cation cofactor.

## Proteins
Glycerol-3-phosphate dehydrogenase [NAD(+)], cytoplasmic (GPD1, P21695); 1-Acyl-sn-glycerol-3-phosphate acyltransferase epsilon (AGPAT5, Q9NUQ2); Phosphatidate cytidylyltransferase 2 (CDS2, O95674); CDP-diacylglycerol--glycerol-3-phosphate 3-phosphatidyltransferase, mitochondrial (PGS1, Q32NB8); Phosphatidylglycerophosphatase and protein-tyrosine phosphatase 1 (PTPMT1, Q8WUK0); Cardiolipin synthase (CRLS1, Q9UJA2); Glycerol-3-phosphate acyltransferase

## Genes in the diagram
GPAM

## Metabolites
Anteisotridecanoyl-CoA; CDP-DG(a-13:0/a-13:0); CDP-DG(i-19:0/i-12:0); Coenzyme A; Cytidine monophosphate; Cytidine triphosphate; Dihydroxyacetone phosphate; Glycerol 3-phosphate; Hydrogen Ion; LysoPA(a-13:0/0:0); NAD; NADH; PA(a-13:0/a-13:0); PG(16:0/16:0); PGP(a-13:0/a-13:0); Phosphate; Pyrophosphate; Water

## Reactions among these elements
1. Dihydroxyacetone phosphate + NADH => Glycerol 3-phosphate + NAD; enzyme: Glycerol-3-phosphate dehydrogenase [NAD(+)], cytoplasmic (GPD1)
2. Anteisotridecanoyl-CoA + Glycerol 3-phosphate => Coenzyme A + LysoPA(a-13:0/0:0); enzyme: Glycerol-3-phosphate acyltransferase (GPAM)
3. LysoPA(a-13:0/0:0) + Anteisotridecanoyl-CoA => PA(a-13:0/a-13:0) + Coenzyme A; enzyme: 1-Acyl-sn-glycerol-3-phosphate acyltransferase epsilon (AGPAT5)
4. Cytidine triphosphate + PA(a-13:0/a-13:0) => Pyrophosphate + CDP-DG(a-13:0/a-13:0); enzyme: Phosphatidate cytidylyltransferase 2 (CDS2)
5. CDP-DG(a-13:0/a-13:0) + Glycerol 3-phosphate => PGP(a-13:0/a-13:0) + Cytidine monophosphate; enzyme: CDP-diacylglycerol--glycerol-3-phosphate 3-phosphatidyltransferase, mitochondrial (PGS1)

## References
PMID 16678169, PMID 21173190, PMID 22409430, PMID 16460752, PMID 24549054, PMID 7772607, PMID 14702039, PMID 17974005